One subsystem of 487.3172 (emmamglass/ProbioticsAndWomensHealth), a genome-scale metabolic model of Neisseria meningitidis: 16 reactions and 15 genes.
The model file names no subsystems; reactions are grouped by the subsystem or pathway that their identifiers have in BiGG, VMH, KEGG or MetaCyc, so a group may be only a fragment of its pathway.
The model names genes by KEGG entries, such as roa:Pd630_LPD03332. These are probably homologs, not this organism's own genes.

- L-Glutamine + Chorismate <=> ADC + L-Glutamate in the cytosol. Aminodeoxychorismate Synthase (EC 2.6.1.85), encoded by roa:Pd630_LPD03332 or rha:RHA1_ro06665 or ncz:NCTC10294_01743 or nmi:NMO_0198.
- Dihydropteroate + ATP + L-Glutamate => ADP + Phosphate + H+ + Dihydrofolate in the cytosol. 7,8-dihydrofolate synthetase (EC 6.3.2.12, 6.3.2.17), encoded by nms:NMBM01240355_0692 or koa:H3L93_08340.
- ADC => Pyruvate + H+ + ABEE in the cytosol. Aminodeoxychorismate Lyase (EC 4.1.3.38), encoded by ncz:NCTC10294_01743 or nmi:NMO_0198.
- ABEE + 2-Amino-4-hydroxy-6-hydroxymethyl-7-8-dihydropteridinediphosphate => PPi + Dihydropteroate in the cytosol. (2-amino-4-hydroxy-7,8-dihydropteridin-6-yl)methyl-diphosphate:4-aminobenzoate 2-amino-4-hydroxydihydropteridine-6-methenyltransferase (EC 2.5.1.15), encoded by nsi:A6J88_06315.
- ABEE + 6-hydroxymethyl dihydropterin <=> H2O + Dihydropteroate in the cytosol. 2-Amino-4-hydroxy-6-hydroxymethyl-7,8-dihydropteridine:4- (EC 2.5.1.15), encoded by nsi:A6J88_06315.
- H2O + GTP => Formamidopyrimidine nucleoside triphosphate + H+ in the cytosol. Gtp 8,9-Hydrolase (EC 3.5.4.16), encoded by nms:NMBM01240355_0803 or fpd:CTM68_01020.
- H2O + Formamidopyrimidine nucleoside triphosphate <=> 2,5-Diaminopyrimidine nucleoside triphosphate + Formate + H+ in the cytosol. Formamidopyrimidine Nucleoside Triphosphate Amidohydrolase (EC 3.5.4.16), encoded by nms:NMBM01240355_0803 or fpd:CTM68_01020.
- 2,5-Diaminopyrimidine nucleoside triphosphate <=> 2,5-Diamino-6-(5'-triphosphoryl-3',4'-trihydroxy-2'-oxopentyl)- amino-4-oxopyrimidine in the cytosol. 2,5-Diaminopyrimidine Nucleoside Triphosphate Mutase (EC 3.5.4.16), encoded by nms:NMBM01240355_0803 or fpd:CTM68_01020.
- 2,5-Diamino-6-(5'-triphosphoryl-3',4'-trihydroxy-2'-oxopentyl)- amino-4-oxopyrimidine => 7,8-Dihydroneopterin 3'-triphosphate + H2O in the cytosol. 2-Amino-4-Hydroxy-6-(Erythro-1,2,3-Trihydroxypropyl) Dihydropteridine Triphosphate Hydrolase (EC 3.5.4.16), encoded by nms:NMBM01240355_0803 or fpd:CTM68_01020.
- H2O + 7,8-Dihydroneopterin 3'-triphosphate => Dihydroneopterin phosphate + PPi + H+ in the cytosol. Dihydroneopterin triphosphate pyrophosphatase (EC 3.6.1.-, 3.6.1.67), encoded by nmt:NMV_1767.
- 3 H2O + 7,8-Dihydroneopterin 3'-triphosphate => Dihydroneopterin + 3 Phosphate + 2 H+ in the cytosol. 2-Amino-4-Hydroxy-6-(Erythro-1,2,3-Trihydroxypropyl) Dihydropteridine Triphosphate Phosphohydrolase (Alkaline Optimum) (EC 3.1.3.1), encoded by llm:llmg_1854.
- Dihydroneopterin <=> Glycolaldehyde + 6-hydroxymethyl dihydropterin in the cytosol. Dihydroneopterin Aldolase (EC 4.1.2.25), encoded by nmp:NMBB_1192.
- 6-hydroxymethyl dihydropterin + ATP <=> 2-Amino-4-hydroxy-6-hydroxymethyl-7-8-dihydropteridinediphosphate + AMP + 2 H+ in the cytosol. 2-amino-4-hydroxy-6-hydroxymethyldihydropteridine diphosphokinase (EC 2.7.6.3), encoded by nla:NLA_14870.
- 7,8-Dihydroneopterin 3'-triphosphate <=> Triphosphate + 6-Pyruvoyltetrahydropterin in the cytosol. 2-Amino-4-Hydroxy-6-(Erythro-1,2,3-Trihydroxypropyl) Dihydropteridine Triphosphate Lyase (EC 4.2.3.12), encoded by nma:NMA0704.
- H2O + 7,8-Dihydroneopterin 3'-triphosphate <=> 2-amino-4-oxo-3,4,5,6,7,8-hexahydropteridine-6-carboxylate + H+ + Acetaldehyde + Triphosphate in the cytosol. 7,8-Dihydroneopterin 3'-Triphosphate Acetaldehyde-Lyase (6-Carboxy-5,6,7,8-Tetrahydropterin And Triphosphate-Forming) (EC 4.1.2.50), encoded by nma:NMA0704.
- 2-amino-4-oxo-4,7-dihydro-3H-pyrrolo[2,3-d]pyrimidine-5-carboxylate + ATP + NH3 => 7-Cyano-7-deazaguanine + H2O + ADP + Phosphate + H+ in the cytosol. 7-carboxy-7-carbaguanine:ammonia ligase (ADP-forming) (EC 6.3.4.20), encoded by nmq:NMBM04240196_1641.

Genes: roa:Pd630_LPD03332, rha:RHA1_ro06665, ncz:NCTC10294_01743, nmi:NMO_0198, nms:NMBM01240355_0692, koa:H3L93_08340, nms:NMBM01240355_0803, fpd:CTM68_01020, nmt:NMV_1767, nla:NLA_14870, nsi:A6J88_06315, llm:llmg_1854, nmq:NMBM04240196_1641, nmp:NMBB_1192, nma:NMA0704

Subsystem: Folate biosynthesis